AGORA2 Enterococcus mundtii crl1656: Folate metabolism
Organism: Enterococcus mundtii crl1656
10 reactions and 7 genes.

reaction | equation | compartment | EC | gene rule | PMID
DHFS: dihydrofolate synthase | ATP + Dihydropteroate + L-glutamate -> ADP + 7,8-Dihydrofolate + H+ + phosphate | cytosol | 6.3.2.12 | IOW_RS0104310 and IOW_RS0104310 | -
DHFOR2: dihydrofolate reductase | 7,8-Dihydrofolate + NADP+ <-> Folate + NADPH | cytosol | 1.5.1.3 | IOW_RS0111885 or IOW_RS0103100 or IOW_RS0108595 | -
DHFR: Dihydrofolate Reductase | 7,8-Dihydrofolate + H+ + NADPH <-> NADP+ + 5,6,7,8-Tetrahydrofolate | cytosol | 1.5.1.3 | IOW_RS0108595 or IOW_RS0103100 or IOW_RS0111885 | -
FPGS_tm: TetrahydrofolateL-glutamate gamma-ligase (ADP-forming) | ATP + L-glutamate + 5,6,7,8-Tetrahydrofolate -> ADP + H+ + phosphate + Tetrahydrofolyl-[Glu](2) | cytosol | 6.3.2.17 | IOW_RS0104310 and IOW_RS0104310 | -
FTHFL: Formate-Tetrahydrofolate Ligase | ATP + Formate + 5,6,7,8-Tetrahydrofolate -> 10-Formyltetrahydrofolate + ADP + phosphate | cytosol | 6.3.2.17 | IOW_RS0113130 | -
FPGS7: Folylpolyglutamate Synthetase (10Fthf) | 10-Formyltetrahydrofolate + ATP + 4 L-glutamate -> 10-formyltetrahydrofolate-[Glu](5) + ADP + 3 H2O + H+ + phosphate | cytosol | 6.3.2.17 | IOW_RS0104310 and IOW_RS0104310 | -
MTHFC: Methenyltetrahydrofolate Cyclohydrolase | H2O + 5,10-Methenyltetrahydrofolate <-> 10-Formyltetrahydrofolate + H+ | cytosol | 3.5.4.9 | IOW_RS0113130 or (IOW_RS0108665 and IOW_RS0108665) | -
FTHFCL: 5-Formethyltetrahydrofolate Cyclo-Ligase | 5-formyltetrahydrofolate(2-) + ATP -> ADP + 5,10-Methenyltetrahydrofolate + phosphate | cytosol | 6.3.3.2 | IOW_RS0110545 | -
MTHFD: Methylenetetrahydrofolate Dehydrogenase (NADP) | 5,10-Methylenetetrahydrofolate + NADP+ <-> 5,10-Methenyltetrahydrofolate + NADPH | cytosol | 1.5.1.5 | IOW_RS0108665 and IOW_RS0108665 | -
METFR: methylenetetrahydrofolate reductase NADPH2 | 5-Methyltetrahydrofolate + NADP+ <-> 2 H+ + 5,10-Methylenetetrahydrofolate + NADPH | cytosol | 1.5.1.20 | - | -